Exchange and demand reactions in Neisseria gonorrhoeae FA 1090
Subsystem of 242231.10 (emmamglass/PATHGENN), a genome-scale metabolic model of Neisseria gonorrhoeae FA 1090. It holds 47 reactions.

Boundary reactions, extracellular, both ways: L-Tryptophan; L-Methionine; Co2+; L-Histidine; L-Cysteine; L-Isoleucine; L-Lysine; L-Proline; L-Threonine; Pyridoxol; L-Leucine; Ca2+; Mg; Nicotinamide; Mn2+; Folate; Riboflavin; Fe2+; BIOT; Na+; L-Tyrosine; L-Valine; PAN; H2O; Phosphate; K+; L-Arginine; Cl-; L-Alanine; L-Asparagine; L-Aspartate; L-Glutamine; L-Glutamate; Glycine; L-Phenylalanine; L-Serine; D-Glucose; HYXN; Cytosine.
Boundary reactions, cytosol, both ways: Sulfate; Orotate; Tetrathionate; Oxalosuccinate; Sulfite; N2; 1,2-dioctadecanoyl-sn-glycerol 3-phosphate.
Boundary reactions, cytosol, leaves the system: Biomass.